One subsystem of AGORA2 Bacillus mycoides CER057, a genome-scale metabolic model of Bacillus mycoides CER057, version 2.01: 4 reactions and 31 genes.

1. 7alpha,12alpha-dihydroxy-3-oxochol-4-enoate hydro-lyase
   7alpha,12alpha-Dihydroxy-3-oxochol-4-enoate <-> H2O + 12alpha-Hydroxy-3-oxochola-4,6-dienoate  (cytosol)
   Genes: WP_002034740.1

2. Glycodeoxycholate hydrolysis by bile salt hydrolase (EC 3.5.1.24)
   Glycodeoxycholic Acid + H2O -> deoxycholic acid + Glycine + H+  (extracellular space)
   Genes: WP_002127267.1 or WP_002130529.1_B or WP_002064640.1 or WP_002130529.1_A or WP_002015615.1 or IEW_RS17670 or IEW_RS07540 or WP_002128569.1 or IEW_RS04625 or WP_002128565.1 or IEW_RS10115 or IEW_RS24680 or IEW_RS11185 or IEW_RS14215 or WP_002011791.1 or IEW_RS27585 or WP_002126747.1 or IEW_RS22220 or IEW_RS03845 or WP_002131325.1 or IEW_RS27610 or WP_002128529.1 or IEW_RS16725 or WP_002128732.1 or IEW_RS24870 or IEW_RS04620 or IEW_RS27910 or IEW_RS16905

3. rxn03289
   3alpha,7alpha,12alpha,24-Tetrahydroxy-5beta-cholestanoyl-CoA + NAD+ <-> 3alpha,7alpha,12alpha-trihydroxy-24-oxo-5beta-cholestan-26-oyl-CoA(4-) + H+ + NADH  (cytosol)
   Genes: WP_002129774.1 or IEW_RS23835

4. Taurodeoxycholate hydrolysis by bile salt hydrolase (EC 3.5.1.24)
   H2O + Taurodeoxycholic acid -> deoxycholic acid + Taurine  (extracellular space)
   Genes: WP_002127267.1 or WP_002130529.1_B or WP_002064640.1 or WP_002130529.1_A or IEW_RS17670 or WP_002015615.1 or IEW_RS07540 or WP_002128569.1 or WP_002128565.1 or IEW_RS04625 or IEW_RS10115 or IEW_RS14215 or IEW_RS24680 or IEW_RS11185 or WP_002011791.1 or IEW_RS27585 or WP_002126747.1 or IEW_RS22220 or IEW_RS03845 or WP_002131325.1 or IEW_RS27610 or WP_002128529.1 or IEW_RS16725 or WP_002128732.1 or IEW_RS24870 or IEW_RS04620 or IEW_RS27910 or IEW_RS16905

Genes: WP_002034740.1, WP_002127267.1, WP_002130529.1_B, WP_002064640.1, WP_002130529.1_A, WP_002015615.1, IEW_RS17670, IEW_RS07540, WP_002128569.1, IEW_RS04625, WP_002128565.1, IEW_RS10115, IEW_RS24680, IEW_RS11185, IEW_RS14215, WP_002011791.1, IEW_RS27585, WP_002126747.1, IEW_RS22220, IEW_RS03845, WP_002131325.1, IEW_RS27610, WP_002128529.1, IEW_RS16725, WP_002128732.1, IEW_RS24870, IEW_RS04620, IEW_RS27910, IEW_RS16905, WP_002129774.1, IEW_RS23835

Subsystem: Bile acid metabolism